# Cardiolipin Biosynthesis CL(16:1(9Z)/22:5(7Z,10Z,13Z,16Z,19Z)/22:5(7Z,10Z,13Z,16Z,19Z)/18:2(9Z,12Z)) (SMP0069336, PW070349)

Organism: Mus musculus
Category: Metabolic

## Description
Cardiolipin (CL) is an important component of the inner mitochondrial membrane where it constitutes about 20% of the total lipid composition. It is essential for the optimal function of numerous enzymes that are involved in mitochondrial energy metabolism (Wikipedia). Cardiolipin biosynthesis occurs mainly in the mitochondria, but there also exists an alternative synthesis route for CDP-diacylglycerol that takes place in the endoplasmic reticulum. This second route may supplement this pathway. All membrane-localized enzymes are coloured dark green in the image. First, dihydroxyacetone phosphate (or glycerone phosphate) from glycolysis is used by the cytosolic enzyme glycerol-3-phosphate dehydrogenase [NAD(+)] to synthesize sn-glycerol 3-phosphate. Second, the mitochondrial outer membrane enzyme glycerol-3-phosphate acyltransferase esterifies an acyl-group to the sn-1 position of sn-glycerol 3-phosphate to form 1-acyl-sn-glycerol 3-phosphate (lysophosphatidic acid or LPA). Third, the enzyme 1-acyl-sn-glycerol-3-phosphate acyltransferase converts LPA into phosphatidic acid (PA or 1,2-diacyl-sn-glycerol 3-phosphate) by esterifying an acyl-group to the sn-2 position of the glycerol backbone. PA is then transferred to the inner mitochondrial membrane to continue cardiolipin synthesis. Fourth, magnesium-dependent phosphatidate cytidylyltransferase catalyzes the conversion of PA into CDP-diacylglycerol. Fifth, CDP-diacylglycerol--glycerol-3-phosphate 3-phosphatidyltransferase synthesizes phosphatidylglycerophosphate (PGP). Sixth, phosphatidylglycerophosphatase and protein-tyrosine phosphatase dephosphorylates PGP to form phosphatidylglycerol (PG). Last, cardiolipin synthase catalyzes the synthesis of cardiolipin by transferring a phosphatidyl group from a second CDP-diacylglycerol to PG. It requires a divalent metal cation cofactor.

## Reactions and transport
1. NADH + Dihydroxyacetone phosphate + Hydrogen Ion => NAD + Glycerol 3-phosphate; catalyst: Glycerol-3-phosphate dehydrogenase [NAD(+)], cytoplasmic (Gpd1)
2. Palmitoleyl-CoA + Glycerol 3-phosphate => Coenzyme A + LPA(16:1(9Z)/0:0); catalyst: Glycerol-3-phosphate acyltransferase 1, mitochondrial (Gpam)
3. Clupanodonoyl-CoA + LPA(16:1(9Z)/0:0) => Coenzyme A + PA(16:1(9Z)/22:5(7Z,10Z,13Z,16Z,19Z)); catalyst: 1-acyl-sn-glycerol-3-phosphate acyltransferase epsilon (Agpat5)
4. Transport: PA(16:1(9Z)/22:5(7Z,10Z,13Z,16Z,19Z)) [Mitochondrial Outer Membrane] => PA(16:1(9Z)/22:5(7Z,10Z,13Z,16Z,19Z)) [Mitochondrial Inner Membrane]
5. PA(16:1(9Z)/22:5(7Z,10Z,13Z,16Z,19Z)) + Cytidine triphosphate => Pyrophosphate + CDP-DG(16:1(9Z)/22:5(7Z,10Z,13Z,16Z,19Z)); catalyst: Phosphatidate cytidylyltransferase 2 (Cds2); EC 2.7.7.41
6. Glycerol 3-phosphate + CDP-DG(16:1(9Z)/22:5(7Z,10Z,13Z,16Z,19Z)) => Cytidine monophosphate + PGP(16:1(9Z)/22:5(7Z,10Z,13Z,16Z,19Z)); catalyst: CDP-diacylglycerol--glycerol-3-phosphate 3-phosphatidyltransferase, mitochondrial (Pgs1); EC 2.7.8.5
7. PGP(16:1(9Z)/22:5(7Z,10Z,13Z,16Z,19Z)) + Water => PG(16:1(9Z)/22:5(7Z,10Z,13Z,16Z,19Z)) + Phosphate; catalyst: Phosphatidylglycerophosphatase and protein-tyrosine phosphatase 1 (Ptpmt1)
8. CDP-DG(22:5(7Z,10Z,13Z,16Z,19Z)/18:2(9Z,12Z)) + PG(16:1(9Z)/22:5(7Z,10Z,13Z,16Z,19Z)) => Cytidine monophosphate + CL(16:1(9Z)/22:5(7Z,10Z,13Z,16Z,19Z)/22:5(7Z,10Z,13Z,16Z,19Z)/18:2(9Z,12Z)); catalyst: Cardiolipin synthase (CMP-forming) (Crls1)

## Linked pathways
Glycolysis via Dihydroxyacetone phosphate

## Proteins
Glycerol-3-phosphate acyltransferase 1, mitochondrial (Gpam, Q61586); Phosphatidylglycerophosphatase and protein-tyrosine phosphatase 1 (Ptpmt1, Q66GT5); CDP-diacylglycerol--glycerol-3-phosphate 3-phosphatidyltransferase, mitochondrial (Pgs1, Q8BHF7); Phosphatidate cytidylyltransferase 2 (Cds2, Q99L43); 1-acyl-sn-glycerol-3-phosphate acyltransferase epsilon (Agpat5, Q9D1E8); Cardiolipin synthase (CMP-forming) (Crls1, Q80ZM8); Glycerol-3-phosphate dehydrogenase [NAD(+)], cytoplasmic (Gpd1, P13707)

## Metabolites
CDP-DG(16:1(9Z)/22:5(7Z,10Z,13Z,16Z,19Z)); CDP-DG(22:5(7Z,10Z,13Z,16Z,19Z)/18:2(9Z,12Z)); CL(16:1(9Z)/22:5(7Z,10Z,13Z,16Z,19Z)/22:5(7Z,10Z,13Z,16Z,19Z)/18:2(9Z,12Z)); Clupanodonoyl-CoA; Coenzyme A; Cytidine monophosphate; Cytidine triphosphate; Dihydroxyacetone phosphate; Glycerol 3-phosphate; Hydrogen Ion; LPA(16:1(9Z)/0:0); NAD; NADH; PA(16:1(9Z)/22:5(7Z,10Z,13Z,16Z,19Z)); PG(16:1(9Z)/22:5(7Z,10Z,13Z,16Z,19Z)); PGP(16:1(9Z)/22:5(7Z,10Z,13Z,16Z,19Z)); Palmitoleyl-CoA; Phosphate; Pyrophosphate; Water